output_orthofinder_from_HS (PaulineGHG/aucomana): guanosine nucleotides degradation I
Organism: an organism or community that the file does not name
3 reactions and 8 genes.

1. UDP-sugar hydrolase/5'-nucleotidase (RXN-7609)
   GMP + H2O => guanosine + phosphate  (cytosol)
   Genes: (SF2767) or (SF0425) or (SF4405) or (SF2367)

2. nonspecific ribonucleoside hydrolase RihC (RXN0-363)
   xanthosine + H2O => D-ribofuranose + xanthine  (cytosol)
   Genes: SF0027

3. xanthine dehydrogenase (RXN0-901)
   xanthine + H2O + NAD+ <=> urate + NADH + H+  (cytosol)
   Genes: (SF2868) or (SF2869) or (SF2870)